# Fatty acid biosynthesis - Buchnera aphidicola APS (Acyrthosiphon pisum)
KEGG pathway buc00061
Organism: Buchnera aphidicola APS (Acyrthosiphon pisum) (Prokaryotes > Bacteria > Enterobacteria > Buchnera)
Projected from a reference pathway through KEGG orthologs, so not all of it need apply to this organism.
Class: Metabolism > Lipid metabolism

## Reactions
  Acetyl-[acyl-carrier protein] + Malonyl-[acyl-carrier protein] => Acetoacetyl-[acp]. Acetyl-[acyl-carrier protein] + Malonyl-[acyl-carrier protein] <=> Acetoacetyl-[acp] + CO2 + Acyl-carrier protein (R04355, EC 2.3.1.41). Catalysed by 3-oxoacyl-[acyl-carrier-protein] synthase I: fabB (BU092).
  Acetoacetyl-[acp] <=> (3R)-3-Hydroxybutanoyl-[acyl-carrier protein]. (3R)-3-Hydroxybutanoyl-[acyl-carrier protein] + NADP+ <=> Acetoacetyl-[acp] + NADPH + H+ (R04533, EC 1.1.1.100). Catalysed by 3-oxoacyl-[acyl-carrier protein] reductase: fabG (BU351).
  But-2-enoyl-[acyl-carrier protein] <=> Butyryl-[acp]. Butyryl-[acp] + NAD+ <=> But-2-enoyl-[acyl-carrier protein] + NADH + H+ (R04429, EC 1.3.1.9). Catalysed by enoyl-[acyl-carrier protein] reductase I: fabI (BU265).
  But-2-enoyl-[acyl-carrier protein] <=> Butyryl-[acp]. Butyryl-[acp] + NADP+ <=> But-2-enoyl-[acyl-carrier protein] + NADPH + H+ (R04430, EC 1.3.1.10). Catalysed by enoyl-[acyl-carrier protein] reductase I: fabI.
  Butyryl-[acp] + Malonyl-[acyl-carrier protein] => 3-Oxohexanoyl-[acp]. Butyryl-[acp] + Malonyl-[acyl-carrier protein] <=> 3-Oxohexanoyl-[acp] + CO2 + Acyl-carrier protein (R04952, EC 2.3.1.41). Catalysed by 3-oxoacyl-[acyl-carrier-protein] synthase I: fabB.
  3-Oxohexanoyl-[acp] <=> (3R)-3-Hydroxyhexanoyl-[acyl-carrier protein]. (3R)-3-Hydroxyhexanoyl-[acyl-carrier protein] + NADP+ <=> 3-Oxohexanoyl-[acp] + NADPH + H+ (R04953, EC 1.1.1.100). Catalysed by 3-oxoacyl-[acyl-carrier protein] reductase: fabG.
  trans-Hex-2-enoyl-[acp] <=> Hexanoyl-[acp]. Hexanoyl-[acp] + NAD+ <=> trans-Hex-2-enoyl-[acp] + NADH + H+ (R04955, EC 1.3.1.9). Catalysed by enoyl-[acyl-carrier protein] reductase I: fabI.
  trans-Hex-2-enoyl-[acp] <=> Hexanoyl-[acp]. Hexanoyl-[acp] + NADP+ <=> trans-Hex-2-enoyl-[acp] + NADPH + H+ (R04956, EC 1.3.1.10). Catalysed by enoyl-[acyl-carrier protein] reductase I: fabI.
  Hexanoyl-[acp] + Malonyl-[acyl-carrier protein] => 3-Oxooctanoyl-[acp]. Hexanoyl-[acp] + Malonyl-[acyl-carrier protein] <=> 3-Oxooctanoyl-[acp] + CO2 + Acyl-carrier protein (R04957, EC 2.3.1.41). Catalysed by 3-oxoacyl-[acyl-carrier-protein] synthase I: fabB.
  3-Oxooctanoyl-[acp] <=> (3R)-3-Hydroxyoctanoyl-[acyl-carrier protein]. (3R)-3-Hydroxyoctanoyl-[acyl-carrier protein] + NADP+ <=> 3-Oxooctanoyl-[acp] + NADPH + H+ (R04536, EC 1.1.1.100). Catalysed by 3-oxoacyl-[acyl-carrier protein] reductase: fabG.
  trans-Oct-2-enoyl-[acp] <=> Octanoyl-[acp]. Octanoyl-[acp] + NAD+ <=> trans-Oct-2-enoyl-[acp] + NADH + H+ (R04958, EC 1.3.1.9). Catalysed by enoyl-[acyl-carrier protein] reductase I: fabI.
  trans-Oct-2-enoyl-[acp] <=> Octanoyl-[acp]. Octanoyl-[acp] + NADP+ <=> trans-Oct-2-enoyl-[acp] + NADPH + H+ (R04959, EC 1.3.1.10). Catalysed by enoyl-[acyl-carrier protein] reductase I: fabI.
  Octanoyl-[acp] + Malonyl-[acyl-carrier protein] => 3-Oxodecanoyl-[acp]. Octanoyl-[acp] + Malonyl-[acyl-carrier protein] <=> 3-Oxodecanoyl-[acp] + CO2 + Acyl-carrier protein (R04960, EC 2.3.1.41). Catalysed by 3-oxoacyl-[acyl-carrier-protein] synthase I: fabB.
  3-Oxodecanoyl-[acp] <=> (3R)-3-Hydroxydecanoyl-[acyl-carrier protein]. (3R)-3-Hydroxydecanoyl-[acyl-carrier protein] + NADP+ <=> 3-Oxodecanoyl-[acp] + NADPH (R04534, EC 1.1.1.100). Catalysed by 3-oxoacyl-[acyl-carrier protein] reductase: fabG.
  trans-Dec-2-enoyl-[acp] <=> Decanoyl-[acp]. Decanoyl-[acp] + NAD+ <=> trans-Dec-2-enoyl-[acp] + NADH + H+ (R04961, EC 1.3.1.9). Catalysed by enoyl-[acyl-carrier protein] reductase I: fabI.
  trans-Dec-2-enoyl-[acp] <=> Decanoyl-[acp]. Decanoyl-[acp] + NADP+ <=> trans-Dec-2-enoyl-[acp] + NADPH + H+ (R04962, EC 1.3.1.10). Catalysed by enoyl-[acyl-carrier protein] reductase I: fabI.
  Decanoyl-[acp] + Malonyl-[acyl-carrier protein] => 3-Oxododecanoyl-[acp]. Decanoyl-[acp] + Malonyl-[acyl-carrier protein] <=> 3-Oxododecanoyl-[acp] + CO2 + Acyl-carrier protein (R04963, EC 2.3.1.41). Catalysed by 3-oxoacyl-[acyl-carrier-protein] synthase I: fabB.
  3-Oxododecanoyl-[acp] <=> (3R)-3-Hydroxydodecanoyl-[acyl-carrier protein]. (3R)-3-Hydroxydodecanoyl-[acyl-carrier protein] + NADP+ <=> 3-Oxododecanoyl-[acp] + NADPH + H+ (R04964, EC 1.1.1.100). Catalysed by 3-oxoacyl-[acyl-carrier protein] reductase: fabG.
  trans-Dodec-2-enoyl-[acp] <=> Dodecanoyl-[acyl-carrier protein]. Dodecanoyl-[acyl-carrier protein] + NAD+ <=> trans-Dodec-2-enoyl-[acp] + NADH + H+ (R04724, EC 1.3.1.9). Catalysed by enoyl-[acyl-carrier protein] reductase I: fabI.
  trans-Dodec-2-enoyl-[acp] <=> Dodecanoyl-[acyl-carrier protein]. Dodecanoyl-[acyl-carrier protein] + NADP+ <=> trans-Dodec-2-enoyl-[acp] + NADPH + H+ (R04725, EC 1.3.1.10). Catalysed by enoyl-[acyl-carrier protein] reductase I: fabI.
  Dodecanoyl-[acyl-carrier protein] + Malonyl-[acyl-carrier protein] => 3-Oxotetradecanoyl-[acp]. Dodecanoyl-[acyl-carrier protein] + Malonyl-[acyl-carrier protein] <=> 3-Oxotetradecanoyl-[acp] + CO2 + Acyl-carrier protein (R04726, EC 2.3.1.41). Catalysed by 3-oxoacyl-[acyl-carrier-protein] synthase I: fabB.
  3-Oxotetradecanoyl-[acp] <=> (3R)-3-Hydroxytetradecanoyl-[acyl-carrier protein]. (3R)-3-Hydroxytetradecanoyl-[acyl-carrier protein] + NADP+ <=> 3-Oxotetradecanoyl-[acp] + NADPH + H+ (R04566, EC 1.1.1.100). Catalysed by 3-oxoacyl-[acyl-carrier protein] reductase: fabG.
  trans-Tetradec-2-enoyl-[acp] <=> Tetradecanoyl-[acp]. Tetradecanoyl-[acp] + NAD+ <=> trans-Tetradec-2-enoyl-[acp] + NADH + H+ (R04966, EC 1.3.1.9). Catalysed by enoyl-[acyl-carrier protein] reductase I: fabI.
  trans-Tetradec-2-enoyl-[acp] <=> Tetradecanoyl-[acp]. Tetradecanoyl-[acp] + NADP+ <=> trans-Tetradec-2-enoyl-[acp] + NADPH + H+ (R04967, EC 1.3.1.10). Catalysed by enoyl-[acyl-carrier protein] reductase I: fabI.
  Tetradecanoyl-[acp] + Malonyl-[acyl-carrier protein] => 3-Oxohexadecanoyl-[acp]. Tetradecanoyl-[acp] + Malonyl-[acyl-carrier protein] <=> 3-Oxohexadecanoyl-[acp] + CO2 + Acyl-carrier protein (R04968, EC 2.3.1.41). Catalysed by 3-oxoacyl-[acyl-carrier-protein] synthase I: fabB.
  3-Oxohexadecanoyl-[acp] <=> (3R)-3-Hydroxypalmitoyl-[acyl-carrier protein]. (3R)-3-Hydroxypalmitoyl-[acyl-carrier protein] + NADP+ <=> 3-Oxohexadecanoyl-[acp] + NADPH + H+ (R04543, EC 1.1.1.100). Catalysed by 3-oxoacyl-[acyl-carrier protein] reductase: fabG.
  trans-Hexadec-2-enoyl-[acp] <=> Hexadecanoyl-[acp]. Hexadecanoyl-[acp] + NAD+ <=> trans-Hexadec-2-enoyl-[acp] + NADH + H+ (R04969, EC 1.3.1.9). Catalysed by enoyl-[acyl-carrier protein] reductase I: fabI.
  trans-Hexadec-2-enoyl-[acp] <=> Hexadecanoyl-[acp]. Hexadecanoyl-[acp] + NADP+ <=> trans-Hexadec-2-enoyl-[acp] + NADPH + H+ (R04970, EC 1.3.1.10). Catalysed by enoyl-[acyl-carrier protein] reductase I: fabI.
  Acyl-[acyl-carrier protein] + Malonyl-[acyl-carrier protein] => 3-Oxoacyl-[acyl-carrier protein]. Acyl-[acyl-carrier protein] + Malonyl-[acyl-carrier protein] <=> 3-Oxoacyl-[acyl-carrier protein] + CO2 + Acyl-carrier protein (R02768, EC 2.3.1.41). Catalysed by 3-oxoacyl-[acyl-carrier-protein] synthase I: fabB.
  3-Oxoacyl-[acyl-carrier protein] <=> (3R)-3-Hydroxyacyl-[acyl-carrier protein]. (3R)-3-Hydroxyacyl-[acyl-carrier protein] + NADP+ <=> 3-Oxoacyl-[acyl-carrier protein] + NADPH + H+ (R02767, EC 1.1.1.100). Catalysed by 3-oxoacyl-[acyl-carrier protein] reductase: fabG.
  trans-2,3-Dehydroacyl-[acyl-carrier protein] <=> Acyl-[acyl-carrier protein]. Acyl-[acyl-carrier protein] + NAD+ <=> trans-2,3-Dehydroacyl-[acyl-carrier protein] + NADH + H+ (R01403, EC 1.3.1.9). Catalysed by enoyl-[acyl-carrier protein] reductase I: fabI.
  trans-2,3-Dehydroacyl-[acyl-carrier protein] <=> Acyl-[acyl-carrier protein]. Acyl-[acyl-carrier protein] + NADP+ <=> trans-2,3-Dehydroacyl-[acyl-carrier protein] + NADPH + H+ (R01404, EC 1.3.1.10). Catalysed by enoyl-[acyl-carrier protein] reductase I: fabI.
  Hexadecanoyl-[acp] + Malonyl-[acyl-carrier protein] => 3-Oxostearoyl-[acp]. Hexadecanoyl-[acp] + Malonyl-[acyl-carrier protein] <=> 3-Oxostearoyl-[acp] + Acyl-carrier protein + CO2 (R07762, EC 2.3.1.41). Catalysed by 3-oxoacyl-[acyl-carrier-protein] synthase I: fabB.
  3-Oxostearoyl-[acp] <=> (3R)-3-Hydroxyoctadecanoyl-[acyl-carrier protein]. 3-Oxostearoyl-[acp] + NADPH + H+ <=> (3R)-3-Hydroxyoctadecanoyl-[acyl-carrier protein] + NADP+ (R07763, EC 1.1.1.100). Catalysed by 3-oxoacyl-[acyl-carrier protein] reductase: fabG.
  (2E)-Octadecenoyl-[acp] <=> Octadecanoyl-[acyl-carrier protein]. (2E)-Octadecenoyl-[acp] + NADH + H+ <=> Octadecanoyl-[acyl-carrier protein] + NAD+ (R07765, EC 1.3.1.9). Catalysed by enoyl-[acyl-carrier protein] reductase I: fabI.

## Other genes on the map
  acpP (BU352): acyl carrier protein [K02078]
